One subsystem of iJDZ836_nc12v7 (ModelSEED/ModelSEEDDatabase), a genome-scale metabolic model of Neurospora crassa OR74A: 3 reactions and 10 genes.

- 2 UDP-alpha-N-acetyl-D-glucosamine + H2O → 2 UDP + N,N'-diacetylchitobiose + 2 H+ in the cytosol. RXN2T-41 (EC 2.4.1.16), encoded by chs-5 or NCU04350 or chs-1 or chs-4 or chs-6 or NCU05239 or chs-3.
- alpha-D-glucose 6-phosphate → D-fructose-6-phosphate in the cytosol. RXN-6182 (EC 5.3.1.9), encoded by gpi-1.
- 3 UDP-alpha-D-glucose + H2O → 1,3-beta-D-glucan + 3 UDP + 3 H+ in the cytosol. RXN2T-54 (EC 2.4.1.34), encoded by do and rho-1.

Genes: chs-5, NCU04350, chs-1, chs-4, chs-6, NCU05239, chs-3, gpi-1, do, rho-1

Subsystem: PWY2T-19